A KEGG organism pathway
Organism: Helicobacter pylori oki828 (Prokaryotes > Bacteria > Campylobacterota > Helicobacter)
Derived from the reference map by orthology, which does not show that the pathway is active here.

Genes
  HPOKI828_00160: flagellar hook-basal body protein FliE [K02408]
  HPOKI828_01835: flagellar M-ring protein FliF [K02409]
  HPOKI828_01840: flagellar motor switch protein FliG [K02410]
  fliH (HPOKI828_01845): flagellar assembly protein FliH [K02411]
  HPOKI828_07085: ATP synthase [K02412; EC 7.4.2.8]
  HPOKI828_04600: flagellar hook-length control protein [K02414]
  fliL (HPOKI828_04100): flagellar basal body protein FliL [K02415]
  HPOKI828_02175: flagellar motor switch protein FliM [K02416]
  HPOKI828_02180: flagellar motor switch protein FliY [K02417]
  HPOKI828_02975: flagellar motor switch protein FliN [K02417]
  HPOKI828_03475: flagellar biosynthesis protein FliP [K02419]
  HPOKI828_07080: flagellar biosynthesis protein FliQ [K02420]
  HPOKI828_00935: flagellar biosynthesis protein FliR [K02421]
  flhA (HPOKI828_02125): flagellar biosynthesis protein FlhA [K02400]
  HPOKI828_03905: flagellar biosynthesis protein FlhB [K02401]
  flgA (HPOKI828_07400): peptidase M73 [K02386]
  HPOKI828_00150: flagellar basal body rod protein FlgB [K02387]
  HPOKI828_00155: flagellar basal body rod protein FlgC [K02388]
  flgD (HPOKI828_04605): flagellar basal body rod modification protein FlgD [K02389]
  flgE (HPOKI828_04425): flagellar hook protein FlgE [K02390]
  flgE (HPOKI828_04610): flagellar hook protein FlgE [K02390]
  HPOKI828_01870: flagellar basal body rod protein FlgG [K02391]
  flgG (HPOKI828_00025): flagellar basal body rod protein FlgG [K02392]
  HPOKI828_01735: flagellar L-ring protein FlgH [K02393]
  HPOKI828_01335: flagellar P-ring protein FlgI [K02394]
  HPOKI828_01330: hypothetical protein [K02395]
  flgK (HPOKI828_05570): flagellar hook-associated protein FlgK [K02396]
  flgL (HPOKI828_01585): flagellar hook-associated protein FlgL [K02397]
  HPOKI828_04270: LPP20 lipofamily protein [K09860]
  HPOKI828_00655: flagellin [K02406]
  HPOKI828_03070: flagellin [K02406]
  fliD (HPOKI828_03805): flagellar cap protein FliD [K02407]
  HPOKI828_03810: flagellar biosynthesis protein FliS [K02422]
  HPOKI828_04130: flagellar motor protein MotA [K02556]
  motB (HPOKI828_04135): flagellar motor protein MotB [K02557]
  HPOKI828_04760: amino acid ABC transporter substrate-binding protein [K02424]
  HPOKI828_00515: RNA polymerase sigma factor RpoD [K03086]
  HPOKI828_03620: RNA polymerase sigma54 factor [K03092]
  HPOKI828_02170: RNA polymerase sigma 70 [K02405]

Name of this pathway: Flagellar assembly - Helicobacter pylori oki828
KEGG pathway hpyh02040
Class: Cellular Processes > Cell motility
